MetaCyc:palmitate biosynthesis II (type II fatty acid synthase) in Arabidopsis thaliana
Subsystem of Model Exported from COBRA Toolbox (emilpaulitz/PCM), a genome-scale metabolic model of Arabidopsis thaliana. It holds 4 reactions and 1 gene.

reaction | equation | compartment | EC | gene rule | PMID
long chain fatty acyl-CoA synthetase | Adenosine 5-triphosphate [chloroplast] + CoA [chloroplast] + [FA0101] FA 16:0 [outerChloroplastEnvelopeMembrane] → Diphosphate, Pyrophosphate [chloroplast] + Adenosine 5-monophosphate [chloroplast] + [FA0705] CoA 16:0 [Palmitoyl-CoA] [outerChloroplastEnvelopeMembrane] | several | 6.2.1.3 | LOC117921245 | -
long chain fatty acyl-CoA synthetase | Adenosine 5-triphosphate [chloroplast] + CoA [chloroplast] + [FA0101] FA 16:1(7Z) [chloroplastMembrane] → Diphosphate, Pyrophosphate [chloroplast] + Adenosine 5-monophosphate [chloroplast] + [FA0705] CoA 16:1(7Z) [cis-hexadec-7-enoyl-CoA] [chloroplastMembrane] | several | 6.2.1.3 | LOC117921245 | -
long chain fatty acyl-CoA synthetase | Adenosine 5-triphosphate [chloroplast] + CoA [chloroplast] + [FA0101] FA 16:2(7Z,10Z) [chloroplastMembrane] → Diphosphate, Pyrophosphate [chloroplast] + Adenosine 5-monophosphate [chloroplast] + [FA0705] CoA 16:2(7Z,10Z) [(7Z,10Z)-Hexadecadienoyl-CoA] [chloroplastMembrane] | several | 6.2.1.3 | LOC117921245 | -
long chain fatty acyl-CoA synthetase | Adenosine 5-triphosphate [chloroplast] + CoA [chloroplast] + [FA0101] FA 16:3(7Z,10Z,13Z) [chloroplastMembrane] → Diphosphate, Pyrophosphate [chloroplast] + Adenosine 5-monophosphate [chloroplast] + [FA0705] CoA 16:3(7Z,10Z,13Z) [(7Z,10Z,13Z)-Hexadecatrienoyl-CoA] [chloroplastMembrane] | several | 6.2.1.3 | LOC117921245 | -